29354.0 (lanl/friendlyNets): Starch and sucrose metabolism
Organism: Lacrimispora celerecrescens
10 reactions and 22 genes.
The model file names no subsystems; reactions are grouped by the subsystem or pathway that their identifiers have in BiGG, VMH, KEGG or MetaCyc, so a group may be only a fragment of its pathway.

1. ATP:alpha-D-glucose-1-phosphate adenylyltransferase (rxn00695_c0), EC 2.7.7.27
   ATP + Glucose-1-phosphate → ADPglucose + PPi  (cytosol)
   Genes: MBE7722728.1 or MBE7722727.1

2. Maltose:phosphate 1-beta-D-glucosyltransferase (rxn01132_c0), EC 2.4.1.8
   Phosphate + Maltose ⇌ beta-D-Glucose 1-phosphate + D-Glucose  (cytosol)
   Genes: MBE7720194.1 or MBE7722364.1

3. Amylomaltase (maltotetraose) (rxn08127_c0), EC 2.4.1.25, 2.4.1.8, 3.2.1.20
   Maltose + Maltotetraose ⇌ D-Glucose + Maltopentaose  (cytosol)
   Genes: MBE7718289.1

4. Amylomaltase (maltopentaose) (rxn08128_c0), EC 2.4.1.25, 2.4.1.8, 3.2.1.20
   Maltose + Maltopentaose ⇌ Maltohexaose + D-Glucose  (cytosol)
   Genes: MBE7718289.1

5. alpha,alpha-Trehalose-6-phosphate phosphoglucohydrolase (rxn00606_c0), EC 3.2.1.122, 3.2.1.93
   Trehalose 6-phosphate + H2O ⇌ D-glucose-6-phosphate + D-Glucose  (cytosol)
   Genes: MBE7721592.1 or MBE7721296.1 or MBE7720131.1

6. Amylomaltase (maltotriose) (rxn08126_c0), EC 2.4.1.25, 2.4.1.8, 3.2.1.20
   Amylotriose + Maltose ⇌ D-Glucose + Maltotetraose  (cytosol)
   Genes: MBE7718289.1

7. alpha,alpha-Trehalose glucohydrolase (rxn00007_c0), EC 3.2.1.28
   TRHL + H2O ⇌ 2 D-Glucose  (cytosol)
   Genes: MBE7722343.1 or MBE7718601.1

8. CTP:alpha-D-glucose-1-phosphate cytidylyltransferase (rxn00702_c0), EC 2.7.7.33
   CTP + Glucose-1-phosphate → PPi + CDP-glucose  (cytosol)
   Genes: MBE7718666.1

9. Maltose-6'-phosphate 6-phosphoglucohydrolase (rxn00607_c0), EC 3.2.1.122
   H2O + maltose-6-phosphate → D-Glucose + D-glucose-6-phosphate  (cytosol)
   Genes: MBE7720251.1 or MBE7721359.1 or MBE7721896.1 or MBE7722682.1 or MBE7720172.1 or MBE7720903.1

10. cellobiose glucohydrolase (rxn00222_c0), EC 3.2.1.21, 3.2.1.74
   CELB + H2O → 2 D-Glucose  (cytosol)
   Genes: MBE7718044.1 or MBE7722154.1 or MBE7718043.1 or MBE7721909.1 or MBE7719634.1